AGORA2 Salmonella enterica subsp enterica serovar Agona str 71 E 05: Valine, leucine, and isoleucine metabolism
Organism: Salmonella enterica subsp enterica serovar Agona str 71 E 05
35 reactions and 39 genes.

1. acyl-CoA dehydrogenase (Isobutiryl-CoA), EC 1.3.8.1
   2 isobutyryl-CoA(4-) + O2 → 2 2-Methylprop-2-enoyl-CoA + 2 H2O  (cytosol)
   Genes: SA71_RS10045

2. (2S)-alpha-Leucine 2,3-aminomutase
   L-leucine ⇌ (3R)-beta-Leucine  (cytosol)
   Genes: SA71_RS02885

3. dihydroxy-acid dehydratase (2,3-dihydroxy-3-methylbutanoate), EC 4.2.1.9
   (R)-2,3-Dihydroxy-3-methylbutanoate → 3-methyl-2-oxobutanoate + H2O  (cytosol)
   Genes: 1265635.3.3930.peg

4. 3-methyl-2-oxobutanoate synthase, EC 2.3.3.13, 4.1.3.12
   3-Carboxy-3-hydroxy-4-methylpentanoate + CoA + H+ ⇌ 3-methyl-2-oxobutanoate + Acetyl-CoA + H2O  (cytosol)
   Genes: 1265635.3.2474.peg

5. Valine Transaminase, EC 2.6.1.42, 2.6.1.6
   2-Oxoglutarate + L-valine ⇌ 3-methyl-2-oxobutanoate + L-glutamate  (cytosol)
   Genes: 1265635.3.3929_18.peg

6. Valine-pyruvate aminotransferase, reversible, EC 2.6.1.66
   Pyruvate + L-valine ⇌ 3-methyl-2-oxobutanoate + L-alanine  (cytosol)
   Genes: 1265635.3.1618.peg

7. Isoleucine Transaminase, EC 2.6.1.42
   2-Oxoglutarate + L-isoleucine ⇌ 3-methyl-2-oxopentanoate + L-glutamate  (cytosol)
   Genes: 1265635.3.3929_18.peg

8. 2-oxoisovalerate dehydrogenase (acylating; 3-methyl-2-oxopentanoate), EC 1.2.1.25
   3-methyl-2-oxopentanoate + CoA + NAD+ → 2-methylbutanoyl-CoA(4-) + CO2 + NADH  (cytosol)

9. (S)-2-methylbutanoyl-CoA:oxygen 2,3-oxidoreductase, EC 1.3.8.1
   2 2-methylbutanoyl-CoA(4-) + O2 → 2 2-methylcrotonoyl-CoA(4-) + 2 H2O  (cytosol)
   Genes: SA71_RS10045

10. Leucine Transaminase, EC 2.6.1.42, 2.6.1.6, 2.6.1.67
   2-Oxoglutarate + L-leucine ⇌ 4-methyl-2-oxopentanoate + L-glutamate  (cytosol)
   Genes: 1265635.3.3929_18.peg

11. 2-oxoisovalerate dehydrogenase (acylating; 4-methyl-2-oxopentaoate), EC 1.2.1.25
   4-methyl-2-oxopentanoate + CoA + NAD+ ⇌ CO2 + Isovaleryl-CoA + NADH  (cytosol)

12. 3 hydroxyisobutyrate dehydrogenase, EC 1.1.1.31
   3-hydroxy-2-methylpropanoate + NAD+ → 2-methyl-3-oxopropanoate + H+ + NADH  (cytosol)
   Genes: SA71_RS19360 or SA71_RS02450

13. methylmalonate-semialdehyde dehydrogenase, EC 1.2.1.27
   2-methyl-3-oxopropanoate + CoA + NAD+ → CO2 + NADH + Propanoyl-CoA  (cytosol)
   Genes: SA71_RS21490

14. (2R,3S)-3-methylmalate:NAD+ oxidoreductase
   D-erythro-3-Methylmalate + NAD+ → 2-Oxobutanoate + CO2 + NADH  (cytosol)
   Genes: 1265635.3.2473.peg

15. (S)-2-Aceto-2-hydroxybutanoate pyruvate-lyase (carboxylating), EC 2.2.1.6
   2-Oxobutanoate + Hydroxy ethyl Thiamin diphosphate ⇌ (S)-2-Aceto-2-hydroxybutanoate + Thiamine diphosphate  (cytosol)
   Genes: 1265635.3.1474_6.peg or 1265635.3.1475_7.peg or 1265635.3.2476_6.peg or 1265635.3.2477_7.peg or 1265635.3.3927_6.peg or 1265635.3.3928_7.peg

16. (S)-2-Aceto-2-hydroxybutanoate isomerase, EC 1.1.1.86, 5.4.99.3
   (S)-2-Aceto-2-hydroxybutanoate ⇌ (R)-3-Hydroxy-3-methyl-2-oxopentanoate  (cytosol)
   Genes: (SA71_RS18990 or WP_000024941.1) or (SA71_RS18990 or WP_000024941.1)

17. (R)-2,3-Dihydroxy-3-methylpentanoate:NADP+ oxidoreductase, EC 1.1.1.86
   (R)-2,3-Dihydroxy-3-methylpentanoate + NADP+ ⇌ (R)-3-Hydroxy-3-methyl-2-oxopentanoate + H+ + NADPH  (cytosol)
   Genes: (WP_000024941.1 or SA71_RS18990) or (WP_000024941.1 or SA71_RS18990)

18. ketol-acid reductoisomerase (2-Acetolactate), EC 1.1.1.86
   (S)-2-Aceto-2-hydroxybutanoate + H+ + NADPH ⇌ (R)-2,3-Dihydroxy-3-methylpentanoate + NADP+  (cytosol)
   Genes: 1265635.3.3935.peg

19. Dihydroxy-acid dehydratase (2,3-dihydroxy-3-methylpentanoate), EC 4.2.1.9
   (R)-2,3-Dihydroxy-3-methylpentanoate → 3-methyl-2-oxopentanoate + H2O  (cytosol)
   Genes: 1265635.3.3930.peg

20. pyruvatethiamin diphosphate acetaldehydetransferase, EC 2.2.1.6
   H+ + Pyruvate + Thiamine diphosphate → CO2 + Hydroxy ethyl Thiamin diphosphate  (cytosol)
   Genes: SA71_RS02360 or ((SA71_RS07200 or SA71_RS12025 or SA71_RS18950) and (SA71_RS18955 or SA71_RS07205 or WP_001563086.1 or SA71_RS12030)) or SA71_RS12215 or WP_000168438.1 or SA71_RS02360

21. 2-Acetolactate pyruvate-lyase (carboxylating), EC 2.2.1.6
   (S)-2-Acetolactate + Thiamine diphosphate ⇌ Hydroxy ethyl Thiamin diphosphate + Pyruvate  (cytosol)
   Genes: 1265635.3.1474_6.peg or 1265635.3.1475_7.peg or 1265635.3.2476_6.peg or 1265635.3.2477_7.peg or 1265635.3.3927_6.peg or 1265635.3.3928_7.peg

22. acetolactate synthase, EC 2.2.1.6
   H+ + 2 Pyruvate → (S)-2-Acetolactate + CO2  (cytosol)
   Genes: WP_000168438.1

23. (S)-2-Acetolactate isomerase, EC 5.4.99.3, 1.1.1.86
   (S)-2-Acetolactate ⇌ 2-Oxo-3-hydroxyisovalerate  (cytosol)
   Genes: 1265635.3.3935.peg

24. ketol-acid reductoisomerase (2,3-dihydroxy-3-methylbutanoate), EC 1.1.1.86
   (R)-2,3-Dihydroxy-3-methylbutanoate + NADP+ ⇌ 2-Oxo-3-hydroxyisovalerate + H+ + NADPH  (cytosol)
   Genes: 1265635.3.3935.peg

25. ketol-acid reductoisomerase (2,3-dihydroxy-3-methylbutanoate), EC 1.1.1.86
   (R)-2,3-Dihydroxy-3-methylbutanoate + NADP+ ⇌ (S)-2-Acetolactate + H+ + NADPH  (cytosol)
   Genes: 1265635.3.3935.peg

26. Lipoamide synthase, EC 1.2.4.1
   S-Acetyldihydrolipoamide + Thiamine diphosphate → Hydroxy ethyl Thiamin diphosphate + lipoamide  (cytosol)
   Genes: SA71_RS12215

27. 3-isopropylmalate dehydrogenase (EC 1.1.1.85)
   3-Carboxy-2-hydroxy-4-methylpentanoate + NAD+ ⇌ 3-Carboxy-4-methyl-2-oxopentanoate + H+ + NADH  (cytosol)
   Genes: 1265635.3.2473.peg

28. 2-Oxo-4-methyl-3-carboxypentanoate decarboxylation, EC 1.1.1.85
   3-Carboxy-4-methyl-2-oxopentanoate + H+ → 4-methyl-2-oxopentanoate + CO2  (cytosol)

29. 3-isopropylmalate dehydratase, EC 4.2.1.33
   3-Carboxy-2-hydroxy-4-methylpentanoate ⇌ 2-Isopropylmaleate + H2O  (cytosol)
   Genes: 1265635.3.2471_16.peg or 1265635.3.2472_15.peg or 1265635.3.697_15.peg or 1265635.3.698_16.peg

30. 2-isopropylmalate hydratase, EC 4.2.1.33
   2-Isopropylmaleate + H2O ⇌ 3-Carboxy-3-hydroxy-4-methylpentanoate  (cytosol)
   Genes: 1265635.3.2471_16.peg or 1265635.3.2472_15.peg or 1265635.3.697_15.peg or 1265635.3.698_16.peg

31. 2-Methylacetyl-CoA thiolase, EC 2.3.1.16
   2-methylacetoacetyl-CoA(4-) + CoA → Acetyl-CoA + Propanoyl-CoA  (cytosol)
   Genes: WP_000438781.1 or WP_001248128.1 or SA71_RS19355 or SA71_RS02445

32. (2R,3S)-2-methylmalyl-CoA hydro-lyase (2-methylfumaryl-CoA-forming)
   L-erythro-3-Methylmalyl-CoA ⇌ H2O + H+ + Mesaconyl-CoA  (cytosol)
   Genes: SA71_RS02450 or SA71_RS19360

33. methylmalonate-semialdehyde dehydrogenase (propanol), EC 1.2.1.27
   CoA + NAD+ + Propanal → H+ + NADH + Propanoyl-CoA  (cytosol)
   Genes: SA71_RS16780

34. methylmalonate-semialdehyde dehydrogenase (malonic semialdehyde), EC 1.2.1.27
   CoA + 3-oxopropanoate + NAD+ → Acetyl-CoA + CO2 + NADH  (cytosol)
   Genes: SA71_RS21490

35. L-Valine carboxy-lyase
   H+ + L-valine ⇌ CO2 + Isobutylamine  (cytosol)
   Genes: WP_000992186.1

Genes: WP_000024941.1, SA71_RS18990, 1265635.3.2474.peg, 1265635.3.1474_6.peg, 1265635.3.1475_7.peg, 1265635.3.2476_6.peg, 1265635.3.2477_7.peg, 1265635.3.3927_6.peg, 1265635.3.3928_7.peg, WP_000168438.1, SA71_RS02360, SA71_RS07200, SA71_RS12025, SA71_RS18950, SA71_RS18955, SA71_RS07205, WP_001563086.1, SA71_RS12030, SA71_RS12215, SA71_RS10045, 1265635.3.3935.peg, SA71_RS02885, 1265635.3.3930.peg, SA71_RS19360, SA71_RS02450, 1265635.3.3929_18.peg, 1265635.3.2473.peg, 1265635.3.2471_16.peg, 1265635.3.2472_15.peg, 1265635.3.697_15.peg, 1265635.3.698_16.peg, WP_000438781.1, WP_001248128.1, SA71_RS19355, SA71_RS02445, SA71_RS21490, SA71_RS16780, WP_000992186.1, 1265635.3.1618.peg